1249650.3 (emmamglass/Bacterial_Pathogens_GENRE_Database): Glyoxylate and dicarboxylate metabolism
Organism: Ehrlichia chaffeensis str. West Paces
3 reactions and 5 genes.
The model file names no subsystems; reactions are grouped by the subsystem or pathway that their identifiers have in BiGG, VMH, KEGG or MetaCyc, so a group may be only a fragment of its pathway.
Gene identifiers with a prefix, such as ech:ECH_0332, appear to be sequence matches in KEGG and can belong to other species.

1. Phosphoglycolate Phosphatase, Glyoxysomal (rxn35247_c), EC 3.1.3.18
   2-Phosphoglycolate + H2O => Glycolate + Phosphate  (cytosol)
   Genes: ech:ECH_0332

2. Aminomethyltransferase (rxn19763_c), EC 1.4.4.2, 1.8.1.4, 2.1.2.10
   NAD + Glycine + Tetrahydrofolate <=> NADH + CO2 + NH3 + 5-10-Methylenetetrahydrofolate  (cytosol)
   Genes: ech:ECH_0992 or mym:A176_000558 or ech:ECH_0509

3. Nad+ Oxidoreductase (rxn33328_c), EC 1.17.1.9, 1.2.1.2
   Formate + NAD => NADH + CO2  (cytosol)
   Genes: hyl:LPB072_06730

Genes: ech:ECH_0332, ech:ECH_0992, mym:A176_000558, ech:ECH_0509, hyl:LPB072_06730